BiGGr 562_45845: genome-scale metabolic model of Escherichia coli (genome 562.45845)
A strain model in the BiGGr repository.

The model has 2733 reactions, 1943 metabolites and 1485 genes. Metabolites by compartment: cytosol 1134, periplasm 467, extracellular space 342.
The model file names no subsystems; reactions are grouped by the subsystem or pathway that their identifiers have in BiGG, VMH, KEGG or MetaCyc, so a group may be only a fragment of its pathway.

Subsystems (reactions, genes):
- Reactions with no subsystem: 580, 250
- Exchange and demand reactions: 337, 0
- Transport, Inner Membrane: 301, 264
- Transport, Outer Membrane Porin: 268, 9
- Alternate Carbon Metabolism: 208, 193
- Cofactor and Prosthetic Group Biosynthesis: 145, 132
- Transport: 132, 107
- Nucleotide Salvage Pathway: 128, 81
- Inorganic Ion Transport and Metabolism: 68, 69
- Cell Envelope Biosynthesis: 54, 38
- Oxidative Phosphorylation: 49, 93
- Glycerophospholipid metabolism: 39, 11
- Transport, Outer Membrane: 39, 21
- Arginine and proline metabolism: 38, 39
- Membrane Lipid Metabolism: 29, 10
- Purine and Pyrimidine Biosynthesis: 26, 21
- Tyrosine, Tryptophan, and Phenylalanine Metabolism: 24, 24
- Lipopolysaccharide Biosynthesis / Recycling: 22, 23
- Threonine and Lysine Metabolism: 19, 25
- Glycolysis / Gluconeogenesis: 18, 32
- Glycine and Serine Metabolism: 18, 20
- Valine, leucine, and isoleucine metabolism: 16, 16
- Nitrogen metabolism: 14, 12
- Methionine Metabolism: 14, 10
- Citric Acid Cycle: 12, 21
- Cysteine Metabolism: 12, 20
- Pentose phosphate pathway: 12, 13
- Nucleotide Metabolism: 9, 9
- Pyruvate metabolism: 9, 34
- Methylglyoxal Metabolism: 9, 12
- Alanine and Aspartate Metabolism: 8, 12
- Histidine metabolism: 8, 9
- Metabolite Repair: 8, 2
- Anaplerotic Reactions: 7, 10
- Folate Metabolism: 7, 8
- Cofactor and Prosthetic Group Metabolism: 5, 7
- Glyoxylate Metabolism: 5, 4
- Murein Recycling: 5, 5
- Glutamate metabolism: 4, 6
- Purine metabolism: 3, 2
- Amino Acid Metabolism: 2, 2
- Carbohydrates and related molecules: 2, 4
- Alternate Carbon: 2, 1
- Inorganic polyphosphates metabolism: 1, 3
- Vitamins & Cofactor Biosynthesis: 1, 1
- Nicotinate and nicotinamide metabolism: 1, 2
- Cell Wall/Membrane/Envelope Metabolism: 1, 1
- Folate biosynthesis: 1, 1
- Nucleotides and nucleic acids: 1, 0
- Carbohydrate Metabolism: 1, 1
- Pyrimidine metabolism: 1, 2
- Glycine, serine and threonine metabolism: 1, 1
- Alternate Carbon and Nitrogen source, Amines and Polyamines Metabolism: 1, 1
- Galactose metabolism: 1, 1
- Amino acids and related molecules: 1, 1
- ROS Detoxification: 1, 2
- Other Amino Acid Metabolism: 1, 1
- Biomass and maintenance functions: 1, 0
- Glutathione metabolism: 1, 1
- Vitamin B6 metabolism: 1, 1
- Benzoate degradation: 1, 1

Biomass reaction Biomass reaction: 0.000223 (6R)-10-formyltetrahydrofolate(2-) [cytosol] + 2.6e-05 di-mu-sulfido-diiron(2+) [cytosol] + 0.000223 3-(all-trans-octaprenyl)benzene-1,2-diol [cytosol] + 0.00026 tetra-mu3-sulfido-tetrairon(2+) [cytosol] + 0.513689 L-alanine [cytosol] + 0.000223 (S)-S-adenosyl-L-methionine [cytosol] + 0.295792 L-argininium(1+) [cytosol] + 0.241055 L-asparagine [cytosol] + 0.241055 L-aspartate(1-) [cytosol] + 75.5522 ATP(4-) [cytosol] + 2e-06 biotinate [cytosol] + 0.005205 calcium(2+) [cytosol] + 0.005205 chloride [cytosol] + 0.000576 coenzyme A(4-) [cytosol] + 2.5e-05 cobalt(2+) [cytosol] + 0.133508 CTP(4-) [cytosol] + 0.000709 copper(2+) [cytosol] + 0.09158 L-cysteine zwitterion [cytosol] + 0.026166 dATP(4-) [cytosol] + 0.027017 dCTP(4-) [cytosol] + 0.027017 dGTP(4-) [cytosol] + 0.026166 dTTP(4-) [cytosol] + 0.000223 Flavin adenine dinucleotide oxidized [cytosol] + 0.006715 iron(2+) [cytosol] + 0.007808 iron(3+) [cytosol] + 0.26316 L-glutamine [cytosol] + 0.26316 L-glutamate(1-) [cytosol] + 0.612638 glycine [cytosol] + 0.215096 GTP(4-) [cytosol] + 70.0288 water [cytosol] + 0.094738 L-histidine zwitterion [cytosol] + 0.290529 L-isoleucine zwitterion [cytosol] + 0.195193 potassium(1+) [cytosol] + 0.019456 (KDO)2-lipid IVA(6-) [extracellular space] + 0.450531 L-leucine zwitterion [cytosol] + 0.343161 L-lysinium(1+) [cytosol] + 0.153686 L-methionine [cytosol] + 0.008675 magnesium(2+) [cytosol] + 0.000223 (6R)-5,10-methylenetetrahydrofolate(2-) [cytosol] + 0.000691 manganese(2+) [cytosol] + 7e-06 molybdate [cytosol] + 0.013894 Two disacharide linked murein units, pentapeptide crosslinked tetrapeptide (A2pm->D-ala) (middle of chain) [periplasm] + 0.001831 NAD(1-) [cytosol] + 0.000447 NADP(3-) [cytosol] + 0.013013 ammonium [cytosol] + 0.000323 nickel(2+) [cytosol] + 0.063814 1,2-dihexadecanoyl-sn-glycero-3-phosphoethanolamine zwitterion [periplasm] + 0.075214 Phosphatidylethanolamine (dihexadec-9enoyl, n-C16:1) [periplasm] + 0.185265 L-phenylalanine zwitterion [cytosol] + 0.000223 ferroheme b(2-) [cytosol] + 0.221055 L-proline [cytosol] + 0.000223 pyridoxal 5'-phosphate(2-) [cytosol] + 0.000223 riboflavin [cytosol] + 0.215792 L-serine [cytosol] + 0.000223 siroheme(8-) [cytosol] + 0.004338 sulfate [cytosol] + 9.8e-05 succinyl-CoA(5-) [cytosol] + 0.000223 (6S)-5,6,7,8-tetrahydrofolate(2-) [cytosol] + 0.000223 thiamine(1+) diphosphate(3-) [cytosol] + 0.253687 L-threonine zwitterion [cytosol] + 0.056843 L-tryptophan zwitterion [cytosol] + 0.137896 L-tyrosine [cytosol] + 5.5e-05 ditrans,polycis-undecaprenyl diphosphate(3-) [cytosol] + 0.144104 UTP(4-) [cytosol] + 0.423162 L-valine zwitterion [cytosol] + 0.000341 zinc(2+) [cytosol] => 75.3772 ADP(3-) [cytosol] + 75.3772 hydron [cytosol] + 75.3732 hydrogenphosphate [cytosol] + 0.773903 diphosphate(3-) [cytosol]

Biomass reaction Biomass reaction: 0.000223 (6R)-10-formyltetrahydrofolate(2-) [cytosol] + 0.000223 2-demethylmenaquinol-8 [cytosol] + 2.5e-05 di-mu-sulfido-diiron(2+) [cytosol] + 0.000248 tetra-mu3-sulfido-tetrairon(2+) [cytosol] + 0.000223 5-Methyltetrahydrofolate [cytosol] + 0.000279 acetyl-CoA(4-) [cytosol] + 0.000223 cobamamide [cytosol] + 0.499149 L-alanine [cytosol] + 0.000223 (S)-S-adenosyl-L-methionine [cytosol] + 0.28742 L-argininium(1+) [cytosol] + 0.234232 L-asparagine [cytosol] + 0.234232 L-aspartate(1-) [cytosol] + 75.5522 ATP(4-) [cytosol] + 2e-06 biotinate [cytosol] + 0.004952 calcium(2+) [cytosol] + 0.000223 chorismate(2-) [cytosol] + 0.004952 chloride [cytosol] + 0.002944 Cardiolipin (tetrahexadecanoyl, n-C16:0) [periplasm] + 0.00229 Cardiolipin (tetrahexadec-9-enoyl, n-C16:1) [periplasm] + 0.00118 Cardiolipin (tetraoctadec-11-enoyl, n-C18:1) [periplasm] + 0.000168 coenzyme A(4-) [cytosol] + 2.4e-05 cobalt(2+) [cytosol] + 0.008151 Core oligosaccharide lipid A [extracellular space] + 0.129799 CTP(4-) [cytosol] + 0.000674 copper(2+) [cytosol] + 0.088988 L-cysteine zwitterion [cytosol] + 0.024805 dATP(4-) [cytosol] + 0.025612 dCTP(4-) [cytosol] + 0.025612 dGTP(4-) [cytosol] + 0.024805 dTTP(4-) [cytosol] + 0.000223 enterobactin [cytosol] + 0.000223 Flavin adenine dinucleotide oxidized [cytosol] + 0.006388 iron(2+) [cytosol] + 0.007428 iron(3+) [cytosol] + 0.255712 L-glutamine [cytosol] + 0.255712 L-glutamate(1-) [cytosol] + 0.595297 glycine [cytosol] + 0.154187 Glycogen [cytosol] + 0.000223 glutathionate(1-) [cytosol] + 0.209121 GTP(4-) [cytosol] + 70.0288 water [cytosol] + 0.000223 ferroheme o(2-) [cytosol] + 0.092056 L-histidine zwitterion [cytosol] + 0.282306 L-isoleucine zwitterion [cytosol] + 0.18569 potassium(1+) [cytosol] + 0.437778 L-leucine zwitterion [cytosol] + 3e-06 Lipoate (protein bound) [cytosol] + 0.333448 L-lysinium(1+) [cytosol] + 3.1e-05 malonyl-CoA(5-) [cytosol] + 0.149336 L-methionine [cytosol] + 0.008253 magnesium(2+) [cytosol] + 0.000223 (6R)-5,10-methylenetetrahydrofolate(2-) [cytosol] + 0.000658 manganese(2+) [cytosol] + 7e-06 molybdate [cytosol] + 7e-06 Molybdopterin cytosine dinucleotide [cytosol] + 7e-06 Molybdopterin guanine dinucleotide [cytosol] + 0.000223 menaquinol-8 [cytosol] + 0.001345 Two linked disacharide tripeptide murein units (uncrosslinked, middle of chain) [periplasm] + 0.000605 Two disacharide linked murein units, tripeptide crosslinked tetrapeptide (A2pm->D-ala) (middle of chain) [periplasm] + 0.005381 Two linked disacharide tetrapeptide murein units (uncrosslinked, middle of chain) [periplasm] + 0.005448 Two disacharide linked murein units, tetrapeptide corsslinked tetrapeptide (A2pm->D-ala) (middle of chain) [periplasm] + 0.000673 Three disacharide linked murein units (tetrapeptide crosslinked tetrapeptide (A2pm->D-ala) & tetrapeptide corsslinked tetrapeptide (A2pm->D-ala)) (middle of chain) [periplasm] + 0.001787 NAD(1-) [cytosol] + 4.5e-05 NADH(2-) [cytosol] + 0.000112 NADP(3-) [cytosol] + 0.000335 NADPH(4-) [cytosol] + 0.012379 ammonium [cytosol] + 0.000307 nickel(2+) [cytosol] + 0.044164 1,2-dihexadecanoyl-sn-glycero-3-phosphoethanolamine zwitterion [periplasm] + 0.03435 Phosphatidylethanolamine (dihexadec-9enoyl, n-C16:1) [periplasm] + 0.017704 Phosphatidylethanolamine (dioctadec-11-enoyl, n-C18:1) [periplasm] + 0.010599 Phosphatidylglycerol (dihexadecanoyl, n-C16:0) [periplasm] + 0.008244 Phosphatidylglycerol (dihexadec-9-enoyl, n-C16:1) [periplasm] + 0.004249 Phosphatidylglycerol (dioctadec-11-enoyl, n-C18:1) [periplasm] + 0.180021 L-phenylalanine zwitterion [cytosol] + 0.000223 ferroheme b(2-) [cytosol] + 0.214798 L-proline [cytosol] + 0.03327 1,4-butanediammonium [cytosol] + 0.000223 pyridoxal 5'-phosphate(2-) [cytosol] + 0.000223 ubiquinol-8 [cytosol] + 0.000223 riboflavin [cytosol] + 0.209684 L-serine [cytosol] + 0.000223 siroheme(8-) [cytosol] + 0.004126 sulfate [cytosol] + 0.006744 spermidine(3+) [cytosol] + 9.8e-05 succinyl-CoA(5-) [cytosol] + 0.000223 (6S)-5,6,7,8-tetrahydrofolate(2-) [cytosol] + 0.000223 thiamine(1+) diphosphate(3-) [cytosol] + 0.246506 L-threonine zwitterion [cytosol] + 0.055234 L-tryptophan zwitterion [cytosol] + 0.133993 L-tyrosine [cytosol] + 5.5e-05 ditrans,polycis-undecaprenyl diphosphate(3-) [cytosol] + 0.140101 UTP(4-) [cytosol] + 0.411184 L-valine zwitterion [cytosol] + 0.000324 zinc(2+) [cytosol] => 75.3772 ADP(3-) [cytosol] + 75.3772 hydron [cytosol] + 75.3732 hydrogenphosphate [cytosol] + 0.749831 diphosphate(3-) [cytosol]